iFF708 (TelmaAfonso/DeYeast): Proline biosynthesis
Organism: Saccharomyces cerevisiae S288C
9 reactions and 4 genes.

1. Pyrroline-5-carboxylate reductase (PRO3_2), EC 1.5.1.2
   NADPH_C21H30N7O17P3 + L-1-pyrroline-3-hydroxy-5-carboxylate_C5H7NO3 -> NADP(+)_C21H28N7O17P3 + trans-4-hydroxy-L-proline_C5H9NO3  (cytosol)
   Genes: PRO3 [YER023W]

2. Pyrroline-5-carboxylate reductase (PRO3_3), EC 1.5.1.2
   NADH_C21H29N7O14P2 + L-1-pyrroline-3-hydroxy-5-carboxylate_C5H7NO3 -> NAD(+)_C21H27N7O14P2 + trans-4-hydroxy-L-proline_C5H9NO3  (cytosol)
   Genes: PRO3 [YER023W]

3. Glutamate 5-kinase (PRO1), EC 2.7.2.11
   ATP_C10H16N5O13P3 + L-glutamate_C5H9NO4 -> D-alpha-glutamyl phosphate_C5H10NO7P + ADP_C10H15N5O10P2  (cytosol)
   Genes: PRO1 [YDR300C]

4. Gamma-glutamyl phosphate reductase (PRO2_1), EC 1.2.1.41
   NADH_C21H29N7O14P2 + D-alpha-glutamyl phosphate_C5H10NO7P -> phosphate_H3O4P + NAD(+)_C21H27N7O14P2 + L-glutamate 5-semialdehyde_C5H9NO3  (cytosol)
   Genes: PRO2 [YOR323C]

5. Spontaneous conversion (U66_)
   L-glutamate 5-semialdehyde_C5H9NO3 <-> (S)-1-pyrroline-5-carboxylate_C5H7NO2  (cytosol)

6. Pyrroline-5-carboxylate reductase (PRO3_1), EC 1.5.1.2
   NADPH_C21H30N7O17P3 + (S)-1-pyrroline-5-carboxylate_C5H7NO2 -> L-proline_C5H9NO2 + NADP(+)_C21H28N7O17P3  (cytosol)
   Genes: PRO3 [YER023W]

7. Gamma-glutamyl phosphate reductase (PRO2_2), EC 1.2.1.41
   NADPH_C21H30N7O17P3 + D-alpha-glutamyl phosphate_C5H10NO7P -> phosphate_H3O4P + L-glutamate 5-semialdehyde_C5H9NO3 + NADP(+)_C21H28N7O17P3  (cytosol)
   Genes: PRO2 [YOR323C]

8. Spontaneous conversion (U67_)
   L-glutamate 5-semialdehyde_C5H9NO3 <-> (S)-1-pyrroline-5-carboxylate_C5H7NO2  (mitochondrion)

9. Proline oxidase, mitochondrial (PUT1), EC 1.5.99.8
   NAD(+)_C21H27N7O14P2 + L-proline_C5H9NO2 -> (S)-1-pyrroline-5-carboxylate_C5H7NO2 + NADH_C21H29N7O14P2  (mitochondrion)
   Genes: PUT1 [YLR142W]